Fatty acid biosynthesis in Helicobacter hepaticus ATCC 51449
Subsystem of KBase model GCF_000007905.1, a genome-scale metabolic model of Helicobacter hepaticus ATCC 51449. It holds 29 reactions and 10 genes.
The model file names no subsystems; reactions are grouped by the subsystem or pathway that their identifiers have in BiGG, VMH, KEGG or MetaCyc, so a group may be only a fragment of its pathway.

reaction | equation | compartment | EC | gene rule | PMID
biotin-carboxyl-carrier-protein:carbon-dioxide ligase (ADP-forming) | ATP + H2CO3 + Holo-[carboxylase] <-> ADP + Phosphate + H+ + Carboxybiotin-carboxyl-carrier protein | cytosol | 6.3.4.14 | HH_RS00960 and HH_RS00965 | -
Dodecanoyl-[acyl-carrier protein]:malonyl-CoA C-acyltransferase(decarboxylating, oxoacyl- and enoyl-reducing) | NADH + 2 H+ + (2E)-Dodecenoyl-[acp] -> NAD + Dodecanoyl-ACP | cytosol | 1.3.1.9, 2.3.1.86 | HH_RS06345 | -
dodecanoyl-[acyl-carrier-protein]:malonyl-[acyl-carrier-protein] C-acyltransferase (decarboxylating) | Dodecanoyl-ACP + Malonyl-acyl-carrierprotein- -> CO2 + 3-oxotetradecanoyl-acp + ACP | cytosol | 2.3.1.179, 2.3.1.180, 2.3.1.41 | HH_RS03605 and HH_RS03380 | -
(3R)-3-Hydroxytetradecanoyl-[acyl-carrier-protein]:NADP+ oxidoreductase | NADP + HMA <-> NADPH + 3-oxotetradecanoyl-acp | cytosol | 1.1.1.100, 2.3.1.85, 2.3.1.86 | HH_RS00470 and HH_RS07860 and HH_RS03620 | -
[Acyl-carrier-protein] acetyltransferase | CoA + H+ + hexadecanoyl-acp <-> Palmitoyl-CoA + ACP | cytosol | - | HH_RS06200 | -
Malonyl-CoA:[acyl-carrier-protein] S-malonyltransferase | H+ + Malonyl-CoA + ACP <-> CoA + Malonyl-acyl-carrierprotein- | cytosol | 2.3.1.39, 2.3.1.85, 2.3.1.86 | HH_RS06200 | -
butyryl-[acyl-carrier protein]:malonyl-[acyl-carrier-protein] C-acyltransferase (decarboxylating) | Butyryl-ACP + Malonyl-acyl-carrierprotein- -> CO2 + 3-Oxohexanoyl-[acp] + ACP | cytosol | 2.3.1.179, 2.3.1.180, 2.3.1.41 | HH_RS03605 and HH_RS03380 | -
(3R)-3-Hydroxyhexanoyl-[acyl-carrier-protein]:NADP+ oxidoreductase | NADP + D-3-Hydroxyhexanoyl-[acp] <-> NADPH + 3-Oxohexanoyl-[acp] | cytosol | 1.1.1.100, 2.3.1.85, 2.3.1.86 | HH_RS00470 and HH_RS07860 and HH_RS03620 | -
acetyl-CoA:[acyl-carrier-protein] S-acetyltransferase | Acetyl-CoA + ACP <-> CoA + Acetyl-ACP | cytosol | 2.3.1.179, 2.3.1.180, 2.3.1.38 | HH_RS03605 and HH_RS03380 | -
Acyl-[acyl-carrier-protein]:malonyl-[acyl-carrier-protein] C-acyltransferase (decarboxylating) | Malonyl-acyl-carrierprotein- + Acetyl-ACP -> CO2 + Acetoacetyl-ACP + ACP | cytosol | 2.3.1.179, 2.3.1.180, 2.3.1.41 | HH_RS03605 and HH_RS03380 | -
(3R)-3-Hydroxybutanoyl-[acyl-carrier protein]:NADP+ oxidoreductase | NADP + (R)-3-Hydroxybutanoyl-[acyl-carrier protein] <-> NADPH + Acetoacetyl-ACP | cytosol | 1.1.1.100, 2.3.1.85, 2.3.1.86 | HH_RS00470 and HH_RS07860 and HH_RS03620 | -
fatty-acyl-ACP synthase (n-C14:0ACP), mitochondrial | H2O + 2 NADP + CO2 + Myristoyl-ACP + ACP -> 2 NADPH + 2 H+ + Dodecanoyl-ACP + Malonyl-acyl-carrierprotein- | cytosol | - | - | -
hexanoyl-[acyl-carrier protein]:malonyl-[acyl-carrier-protein] C-acyltransferase (decarboxylating) | H+ + Hexanoyl-ACP + Malonyl-acyl-carrierprotein- -> CO2 + 3-oxooctanoyl-acp + ACP | cytosol | 2.3.1.179, 2.3.1.180, 2.3.1.41 | HH_RS03605 and HH_RS03380 | -
(3R)-3-Hydroxyoctanoyl-[acyl-carrier-protein]:NADP+ oxidoreductase | NADP + (R)-3-Hydroxyoctanoyl-[acyl-carrier protein] <-> NADPH + H+ + 3-oxooctanoyl-acp | cytosol | 1.1.1.100, 2.3.1.85, 2.3.1.86 | HH_RS00470 and HH_RS07860 and HH_RS03620 | -
Decanoyl-[acyl-carrier protein]:malonyl-[acyl-carrier-protein] C-acyltransferase (decarboxylating) | Decanoyl-ACP + Malonyl-acyl-carrierprotein- -> CO2 + 3-oxododecanoyl-acp + ACP | cytosol | 2.3.1.179, 2.3.1.180, 2.3.1.41 | HH_RS03605 and HH_RS03380 | -
(3R)-3-Hydroxydodecanoyl-[acyl-carrier-protein]:NADP+ oxidoreductase | NADP + D-3-Hydroxydodecanoyl-[acp] <-> NADPH + 3-oxododecanoyl-acp | cytosol | 1.1.1.100, 2.3.1.85, 2.3.1.86 | HH_RS00470 and HH_RS07860 and HH_RS03620 | -
Tetradecanoyl-[acyl-carrier protein]:malonyl-[acyl-carrier-protein] C-acyltransferase (decarboxylating) | Myristoyl-ACP + Malonyl-acyl-carrierprotein- -> CO2 + 3-oxohexadecanoyl-acp + ACP | cytosol | 2.3.1.179, 2.3.1.180, 2.3.1.41 | HH_RS03605 and HH_RS03380 | -
(3R)-3-Hydroxypalmitoyl-[acyl-carrier-protein]:NADP+ oxidoreductase | NADP + R-3-hydroxypalmitoyl-acyl-carrierprotein- <-> NADPH + 3-oxohexadecanoyl-acp | cytosol | 1.1.1.100, 2.3.1.85, 2.3.1.86 | HH_RS00470 and HH_RS07860 and HH_RS03620 | -
Octanoyl-[acyl-carrier protein]:malonyl-[acyl-carrier-protein] C-acyltransferase (decarboxylating) | Octanoyl-ACP + Malonyl-acyl-carrierprotein- -> CO2 + 3-oxodecanoyl-acp + ACP | cytosol | 2.3.1.179, 2.3.1.180, 2.3.1.41 | HH_RS03605 and HH_RS03380 | -
(3R)-3-Hydroxydecanoyl-[acyl-carrier-protein]:NADP+ oxidoreductase | NADP + (R)-3-Hydroxydecanoyl-[acyl-carrier protein] <-> NADPH + H+ + 3-oxodecanoyl-acp | cytosol | 1.1.1.100, 2.3.1.85, 2.3.1.86 | HH_RS00470 and HH_RS07860 and HH_RS03620 | -
Decanoyl-[acyl-carrier protein]:malonyl-CoA C-acyltransferase(decarboxylating, oxoacyl- and enoyl-reducing) | NADH + 2 H+ + (2E)-Decenoyl-[acp] -> NAD + Decanoyl-ACP | cytosol | 1.3.1.9, 2.3.1.86 | HH_RS06345 | -
Butyryl-[acyl-carrier protein]:malonyl-CoA C-acyltransferase(decarboxylating, oxoacyl- and enoyl-reducing) | NADH + 2 H+ + But-2-enoyl-[acyl-carrier protein] -> NAD + Butyryl-ACP | cytosol | 1.3.1.9, 2.3.1.86 | HH_RS06345 | -
rxn07579 | NADH + H+ + (2E)-Octadecenoyl-[acp] <-> NAD + Stearoyl-[acyl-carrier protein] | cytosol | 1.3.1.-, 1.3.1.9 | HH_RS06345 | -
fatty-acid--CoA ligase (hexadecenoate), peroxisomal | ATP + CoA + hexadecenoate -> PPi + AMP + Hexadecenoyl-CoA | cytosol | - | HH_RS00460 | -
Octanoyl-[acyl-carrier protein]:malonyl-CoA C-acyltransferase(decarboxylating, oxoacyl- and enoyl-reducing) | NADH + H+ + (2E)-Octenoyl-[acp] -> NAD + Octanoyl-ACP | cytosol | 1.3.1.9, 2.3.1.86 | HH_RS06345 | -
Palmitate:CoA ligase (AMP-forming) | ATP + CoA + Palmitate -> PPi + AMP + H+ + Palmitoyl-CoA | cytosol | 6.2.1.3 | HH_RS00460 | -
Hexadecanoyl-[acyl-carrier protein]:malonyl-CoA C-acyltransferase(decarboxylating, oxoacyl- and enoyl-reducing) | NADH + H+ + (2E)-Hexadecenoyl-[acp] -> NAD + hexadecanoyl-acp | cytosol | 1.3.1.9, 2.3.1.86 | HH_RS06345 | -
Tetradecanoyl-[acyl-carrier protein]:malonyl-CoA C-acyltransferase(decarboxylating, oxoacyl- and enoyl-reducing) | NADH + 2 H+ + (2E)-Tetradecenoyl-[acp] -> NAD + Myristoyl-ACP | cytosol | 1.3.1.9, 2.3.1.86 | HH_RS06345 | -
Hexanoyl-[acyl-carrier protein]:malonyl-CoA C-acyltransferase(decarboxylating, oxoacyl- and enoyl-reducing) | NADH + H+ + (2E)-Hexenoyl-[acp] -> NAD + Hexanoyl-ACP | cytosol | 1.3.1.9, 2.3.1.86 | HH_RS06345 | -